A KEGG organism pathway
Organism: Pseudomonas sp. RU47 (Prokaryotes > Bacteria > other Gammaproteobacteria > Pseudomonas)
Genes are placed on KEGG's reference pathway by orthology. The organism may not use every step.
Only part of this genome's gene assignments is listed here.

[Reactions]
* L-Seryl-tRNA(Sec) + Selenophosphoric acid => L-Selenocysteinyl-tRNA(Sec). L-Seryl-tRNA(Sec) + Selenophosphoric acid <=> L-Selenocysteinyl-tRNA(Sec) + Orthophosphate (R08219, EC 2.9.1.1). Catalysed by L-seryl-tRNA(Ser) seleniumtransferase: CCX46_14120.
* Selenate => Adenylyl selenate. ATP + Selenate <=> Diphosphate + Adenylyl selenate (R04929, EC 2.7.7.4). Catalysed by sulfate adenylyltransferase subunit 2: CCX46_04440.
* Selenite => Hydrogen selenide. Hydrogen selenide + 3 NADP+ + 3 H2O <=> Selenite + 3 NADPH + 5 H+ (R03596, EC 1.8.1.9). Catalysed by thioredoxin reductase (NADPH): trxB (CCX46_18695).
* Methylselenic acid => Methaneselenol. 2 NADPH + 2 H+ + Methylselenic acid <=> 2 NADP+ + 2 H2O + Methaneselenol (R09372, EC 1.8.1.9). Catalysed by thioredoxin reductase (NADPH): trxB.

Name of this pathway: Selenocompound metabolism - Pseudomonas sp. RU47
KEGG pathway psru00450
Class: Metabolism > Metabolism of other amino acids
